MetaCyc:TCA cycle II (plants and fungi) in an organism or community that the file does not name
Subsystem of Model Exported from COBRA Toolbox (emilpaulitz/PCM), a genome-scale metabolic model of an organism or community that the file does not name. It holds 5 reactions and 2 genes.

- NAD+ + Malate ⇌ NADH + Oxaloacetate + H+, proton in the chloroplast. (S)-malate:NAD+ oxidoreductase (EC 1.1.1.37), encoded by ATAre_1_3G42780. Rhea 21432, 21433; KEGG R00342; MetaNetX MNXR101439.
- H2O, water + [FA0705] CoA 2:0 [Acetyl coenzyme A] + Oxaloacetate → CoA + H+, proton + Citrate in the chloroplast. acetyl-CoA:oxaloacetate C-acetyltransferase (thioester-hydrolysing) (EC 2.3.3.1, 2.3.3.3, 2.3.3.5, 2.3.3.16), no gene assigned. Rhea 16845, 16846; KEGG R00351; MetaNetX MNXR190844.
- Citrate ⇌ H2O, water + cis-Aconitate in the chloroplast. citrate hydro-lyase (cis-aconitate-forming) (EC 4.2.1.3), encoded by ATAre_1_2G13480. Rhea 10228, 10229; KEGG R01325; MetaNetX MNXR154367.
- Malate ⇌ H2O, water + Fumarate in the chloroplast. (S)-malate hydro-lyase (fumarate-forming) (EC 4.2.1.2), no gene assigned. Rhea 12460, 12461; KEGG R01082; MetaNetX MNXR99705. Imported from aragem model, gpr from Uniprot
- NAD+ + CoA + alpha-Ketoglutarate, 2-Oxoglutarate → NADH + CO2, carbon dioxide + Succinyl-CoA in the chloroplast. 2-oxoglutarate:NAD+ 2-oxidoreductase (CoA-succinylating); (EC 1.2.1.105), no gene assigned. Rhea 27786, 27787; KEGG R08549; MetaNetX MNXR190634. Evidence and GPR from Uniprot or BRENDA

Genes: ATAre_1_3G42780, ATAre_1_2G13480